HOP92 (SysBioChalmers/EnzymeConstrained_humanModels): Acyl-CoA hydrolysis
Organism: Homo sapiens
61 reactions and 5 genes.

- H2O + propanoyl-CoA => CoA + H+ + propanoate in the cytosol. HMR_0154 (EC 3.1.2.2), encoded by ACOT7 or ACOT2 or ACOT9 or ACOT1. PMID 11013297.
- H2O + lauroyl-CoA => CoA + H+ + lauric acid in the cytosol. HMR_0189 (EC 3.1.2.2), encoded by ACOT7 or ACOT2 or ACOT1.
- H2O + tridecanoyl-CoA => CoA + H+ + tridecylic acid in the cytosol. Palmitoyl Coenzyme A Hydrolase (EC 3.1.2.2), encoded by ACOT7 or ACOT2 or ACOT1.
- H2O + myristoyl-CoA => CoA + H+ + myristic acid in the cytosol. HMR_0197 (EC 3.1.2.2), encoded by ACOT7 or ACOT2 or ACOT1.
- (9E)-tetradecenoyl-CoA + H2O => (9E)-tetradecenoic acid + CoA + H+ in the cytosol. Palmitoyl Coenzyme A Hydrolase (EC 3.1.2.2), encoded by ACOT7 or ACOT2 or ACOT1.
- (7Z)-tetradecenoyl-CoA + H2O => (7Z)-tetradecenoic acid + CoA + H+ in the cytosol. Palmitoyl Coenzyme A Hydrolase (EC 3.1.2.2), encoded by ACOT7 or ACOT2 or ACOT1.
- 5-tetradecenoyl-CoA + H2O => CoA + H+ + physeteric acid in the cytosol. Palmitoyl Coenzyme A Hydrolase (EC 3.1.2.2), encoded by ACOT7 or ACOT2 or ACOT1.
- H2O + pentadecanoyl-CoA => CoA + H+ + pentadecylic acid in the cytosol. Palmitoyl Coenzyme A Hydrolase (EC 3.1.2.2), encoded by ACOT7 or ACOT2 or ACOT1.
- H2O + palmitoyl-CoA => CoA + H+ + palmitate in the cytosol. HMR_0223 (EC 3.1.2.2), encoded by ACOT7 or ACOT2 or ACOT1.
- H2O + palmitoleoyl-CoA => CoA + H+ + palmitolate in the cytosol. HMR_0230 (EC 3.1.2.2), encoded by ACOT7 or ACOT2 or ACOT1.
- 7-hexadecenoyl-CoA + H2O => 7-palmitoleic acid + CoA + H+ in the cytosol. Palmitoyl Coenzyme A Hydrolase (EC 3.1.2.2), encoded by ACOT7 or ACOT2 or ACOT1.
- H2O + heptadecanoyl-CoA => CoA + H+ + margaric acid in the cytosol. Palmitoyl Coenzyme A Hydrolase (EC 3.1.2.2), encoded by ACOT7 or ACOT2 or ACOT1.
- (10Z)-heptadecenoyl-CoA + H2O => (10Z)-heptadecenoic acid + CoA + H+ in the cytosol. Palmitoyl Coenzyme A Hydrolase (EC 3.1.2.2), encoded by ACOT7 or ACOT2 or ACOT1.
- 9-heptadecenoyl-CoA + H2O => 9-heptadecylenic acid + CoA + H+ in the cytosol. Palmitoyl Coenzyme A Hydrolase (EC 3.1.2.2), encoded by ACOT7 or ACOT2 or ACOT1.
- H2O + stearoyl-CoA => CoA + H+ + stearate in the cytosol. HMR_0250 (EC 3.1.2.2), encoded by ACOT7 or ACOT2 or ACOT1. PMID 10092594, 9153233, 16103133, 16940157, 10578051.
- (13Z)-octadecenoyl-CoA + H2O => (13Z)-octadecenoic acid + CoA + H+ in the cytosol. Palmitoyl Coenzyme A Hydrolase (EC 3.1.2.2), encoded by ACOT7 or ACOT2 or ACOT1.
- cis-vaccenoyl-CoA + H2O => cis-vaccenic acid + CoA + H+ in the cytosol. Palmitoyl Coenzyme A Hydrolase (EC 3.1.2.2), encoded by ACOT7 or ACOT2 or ACOT1.
- H2O + oleoyl-CoA => CoA + H+ + oleate in the cytosol. HMR_0264 (EC 3.1.2.2), encoded by ACOT7 or ACOT2 or ACOT1.
- (9E)-octadecenoyl-CoA + H2O => CoA + elaidate + H+ in the cytosol. Palmitoyl Coenzyme A Hydrolase (EC 3.1.2.2), encoded by ACOT7 or ACOT2 or ACOT1.
- (7Z)-octadecenoyl-CoA + H2O => (7Z)-octadecenoic acid + CoA + H+ in the cytosol. Palmitoyl Coenzyme A Hydrolase (EC 3.1.2.2), encoded by ACOT7 or ACOT2 or ACOT1.
- (6Z,9Z)-octadecadienoyl-CoA + H2O => (6Z,9Z)-octadecadienoic acid + CoA + H+ in the cytosol. Palmitoyl Coenzyme A Hydrolase (EC 3.1.2.2), encoded by ACOT7 or ACOT2 or ACOT1.
- H2O + nonadecanoyl-CoA => CoA + H+ + nonadecylic acid in the cytosol. Palmitoyl Coenzyme A Hydrolase (EC 3.1.2.2), encoded by ACOT7 or ACOT2 or ACOT1.
- eicosanoyl-CoA + H2O => CoA + eicosanoate + H+ in the cytosol. HMR_0284 (EC 3.1.2.2), encoded by ACOT7 or ACOT2 or ACOT1. PMID 10092594, 9153233, 16103133, 16940157, 10578051.
- (13Z)-eicosenoyl-CoA + H2O => (13Z)-eicosenoic acid + CoA + H+ in the cytosol. Palmitoyl Coenzyme A Hydrolase (EC 3.1.2.2), encoded by ACOT7 or ACOT2 or ACOT1.
- (11Z)-eicosenoyl-CoA + H2O => cis-gondoic acid + CoA in the cytosol. HMR_0294 (EC 3.1.2.2), encoded by ACOT7 or ACOT2 or ACOT1.
- 9-eicosenoyl-CoA + H2O => 9-eicosenoic acid + CoA + H+ in the cytosol. Palmitoyl Coenzyme A Hydrolase (EC 3.1.2.2), encoded by ACOT7 or ACOT2 or ACOT1.
- (8Z,11Z)-eicosadienoyl-CoA + H2O => 8,11-eicosadienoic acid + CoA + H+ in the cytosol. Palmitoyl Coenzyme A Hydrolase (EC 3.1.2.2), encoded by ACOT7 or ACOT2 or ACOT1.
- (5Z,8Z,11Z)-eicosatrienoyl-CoA + H2O => CoA + mead acid in the cytosol. Palmitoyl Coenzyme A Hydrolase (EC 3.1.2.2), encoded by ACOT7 or ACOT2 or ACOT1.
- H2O + heneicosanoyl-CoA => CoA + H+ + henicosanoic acid in the cytosol. Palmitoyl Coenzyme A Hydrolase (EC 3.1.2.2), encoded by ACOT7 or ACOT2 or ACOT1.
- docosanoyl-CoA + H2O => behenic acid + CoA + H+ in the cytosol. HMR_0314 (EC 3.1.2.2), encoded by ACOT7 or ACOT2 or ACOT1. PMID 10092594, 9153233, 16103133, 16940157, 10578051.
- (13Z)-docosenoyl-CoA + H2O => cis-erucic acid + CoA + H+ in the cytosol. HMR_0320 (EC 3.1.2.2), encoded by ACOT7 or ACOT2 or ACOT1.
- (11Z)-docosenoyl-CoA + H2O => cis-cetoleic acid + CoA + H+ in the cytosol. Palmitoyl Coenzyme A Hydrolase (EC 3.1.2.2), encoded by ACOT7 or ACOT2 or ACOT1.
- H2O + tricosanoyl-CoA => CoA + H+ + tricosanoic acid in the cytosol. Palmitoyl Coenzyme A Hydrolase (EC 3.1.2.2), encoded by ACOT7 or ACOT2 or ACOT1.
- H2O + tetracosanoyl-CoA => CoA + H+ + lignocerate in the cytosol. HMR_0332 (EC 3.1.2.2), encoded by ACOT7 or ACOT2 or ACOT1. PMID 10092594, 9153233, 16103133, 16940157, 10578051.
- (15Z)-tetracosenoyl-CoA + H2O => CoA + H+ + nervonic acid in the cytosol. HMR_0338 (EC 3.1.2.2), encoded by ACOT7 or ACOT2 or ACOT1.
- H2O + hexacosanoyl-CoA => cerotic acid + CoA + H+ in the cytosol. HMR_0342 (EC 3.1.2.2), encoded by ACOT7 or ACOT2 or ACOT1.
- H2O + hexacosenoyl-CoA => CoA + H+ + ximenic acid in the cytosol. Palmitoyl Coenzyme A Hydrolase (EC 3.1.2.2), encoded by ACOT7 or ACOT2 or ACOT1.
- H2O + linolenoyl-CoA => CoA + H+ + linolenate in the cytosol. HMR_0350 (EC 3.1.2.2), encoded by ACOT7 or ACOT2 or ACOT1.
- (6Z,9Z,12Z,15Z)-octadecatetraenoyl-CoA + H2O => CoA + H+ + stearidonic acid in the cytosol. Palmitoyl Coenzyme A Hydrolase (EC 3.1.2.2), encoded by ACOT7 or ACOT2 or ACOT1.
- (8Z,11Z,14Z,17Z)-eicosatetraenoyl-CoA + H2O => CoA + H+ + omega-3-arachidonic acid in the cytosol. Palmitoyl Coenzyme A Hydrolase (EC 3.1.2.2), encoded by ACOT7 or ACOT2 or ACOT1.
- (5Z,8Z,11Z,14Z,17Z)-eicosapentaenoyl-CoA + H2O => CoA + EPA + H+ in the cytosol. Palmitoyl Coenzyme A Hydrolase (EC 3.1.2.2), encoded by ACOT7 or ACOT2 or ACOT1.
- (7Z,10Z,13Z,16Z,19Z)-docosapentaenoyl-CoA + H2O => CoA + DPA + H+ in the cytosol. Palmitoyl Coenzyme A Hydrolase (EC 3.1.2.2), encoded by ACOT7 or ACOT2 or ACOT1.
- (9Z,12Z,15Z,18Z,21Z)-tetracosapentaenoyl-CoA + H2O => (9Z,12Z,15Z,18Z,21Z)-TPA + CoA + H+ in the cytosol. Palmitoyl Coenzyme A Hydrolase (EC 3.1.2.2), encoded by ACOT7 or ACOT2 or ACOT1.
- (6Z,9Z,12Z,15Z,18Z,21Z)-tetracosahexaenoyl-CoA + H2O => (6Z,9Z,12Z,15Z,18Z,21Z)-THA + CoA + H+ in the cytosol. Palmitoyl Coenzyme A Hydrolase (EC 3.1.2.2), encoded by ACOT7 or ACOT2 or ACOT1.
- (4Z,7Z,10Z,13Z,16Z,19Z)-docosahexaenoyl-CoA + H2O => CoA + DHA + H+ in the cytosol. Palmitoyl Coenzyme A Hydrolase (EC 3.1.2.2), encoded by ACOT7 or ACOT2 or ACOT1.
- (11Z,14Z,17Z)-eicosatrienoyl-CoA + H2O => (11Z,14Z,17Z)-eicosatrienoic acid + CoA + H+ in the cytosol. Palmitoyl Coenzyme A Hydrolase (EC 3.1.2.2), encoded by ACOT7 or ACOT2 or ACOT1.
- 13,16,19-docosatrienoyl-CoA + H2O => 13,16,19-docosatrienoic acid + CoA + H+ in the cytosol. Palmitoyl Coenzyme A Hydrolase (EC 3.1.2.2), encoded by ACOT7 or ACOT2 or ACOT1.
- 10,13,16,19-docosatetraenoyl-CoA + H2O => 10,13,16,19-docosatetraenoic acid + CoA + H+ in the cytosol. Palmitoyl Coenzyme A Hydrolase (EC 3.1.2.2), encoded by ACOT7 or ACOT2 or ACOT1.
- 12,15,18,21-tetracosatetraenoyl-CoA + H2O => 12,15,18,21-tetracosatetraenoic acid + CoA + H+ in the cytosol. Palmitoyl Coenzyme A Hydrolase (EC 3.1.2.2), encoded by ACOT7 or ACOT2 or ACOT1.
- H2O + linoleoyl-CoA => CoA + H+ + linoleate in the cytosol. HMR_0398 (EC 3.1.2.2), encoded by ACOT7 or ACOT2 or ACOT1.
- gamma-linolenoyl-CoA + H2O => CoA + gamma-linolenate + H+ in the cytosol. HMR_0402 (EC 3.1.2.2), encoded by ACOT7 or ACOT2 or ACOT1.
- dihomo-gamma-linolenoyl-CoA + H2O => CoA + dihomo-gamma-linolenate + H+ in the cytosol. Palmitoyl Coenzyme A Hydrolase (EC 3.1.2.2), encoded by ACOT7 or ACOT2 or ACOT1.
- arachidonyl-CoA + H2O => arachidonate + CoA + H+ in the cytosol. Palmitoyl Coenzyme A Hydrolase (EC 3.1.2.2), encoded by ACOT7 or ACOT2 or ACOT1.
- (7Z,10Z,13Z,16Z)-docosatetraenoyl-CoA + H2O => adrenic acid + CoA + H+ in the cytosol. Palmitoyl Coenzyme A Hydrolase (EC 3.1.2.2), encoded by ACOT7 or ACOT2 or ACOT1.
- (9Z,12Z,15Z,18Z)-tetracosatetraenoyl-CoA + H2O => (9Z,12Z,15Z,18Z)-TTA + CoA + H+ in the cytosol. Palmitoyl Coenzyme A Hydrolase (EC 3.1.2.2), encoded by ACOT7 or ACOT2 or ACOT1.
- (6Z,9Z,12Z,15Z,18Z)-tetracosapentaenoyl-CoA + H2O => (6Z,9Z,12Z,15Z,18Z)-TPA + CoA + H+ in the cytosol. Palmitoyl Coenzyme A Hydrolase (EC 3.1.2.2), encoded by ACOT7 or ACOT2 or ACOT1.
- (4Z,7Z,10Z,13Z,16Z)-docosapentaenoyl-CoA + H2O => (4Z,7Z,10Z,13Z,16Z)-DPA + CoA + H+ in the cytosol. Palmitoyl Coenzyme A Hydrolase (EC 3.1.2.2), encoded by ACOT7 or ACOT2 or ACOT1.
- (11Z,14Z)-eicosadienoyl-CoA + H2O => (11Z,14Z)-eicosadienoic acid + CoA + H+ in the cytosol. Palmitoyl Coenzyme A Hydrolase (EC 3.1.2.2), encoded by ACOT7 or ACOT2 or ACOT1.
- (13Z,16Z)-docosadienoyl-CoA + H2O => (13Z,16Z)-docosadienoic acid + CoA + H+ in the cytosol. Palmitoyl Coenzyme A Hydrolase (EC 3.1.2.2), encoded by ACOT7 or ACOT2 or ACOT1.
- 10,13,16-docosatrienoyl-CoA + H2O => 10,13,16-docosatriynoic acid + CoA + H+ in the cytosol. Palmitoyl Coenzyme A Hydrolase (EC 3.1.2.2), encoded by ACOT7 or ACOT2 or ACOT1.
- acetyl-CoA + H2O => acetate + CoA + H+ in the peroxisome. Choloyl Coenzyme A Hydrolase (EC 3.1.2.27), encoded by ACOT8. PMID 10092594, 16756494.